Tryptophan metabolism in Liquorilactobacillus oeni DSM 19972
Subsystem of Lactobacillus oeni DSM 19972 (Tjmoutinho/Lactobacillus), a genome-scale metabolic model of Liquorilactobacillus oeni DSM 19972. It holds 4 reactions and 3 genes.
The model file names no subsystems; reactions are grouped by the subsystem or pathway that their identifiers have in BiGG, VMH, KEGG or MetaCyc, so a group may be only a fragment of its pathway.

1. rxn03366, EC 1.2.1.-
   H2O + NADP + 5-(2'-Formylethyl)-4,6-dihydroxypicolinate <=> NADPH + 2 H+ + 5-(2'-Carboxyethyl)-4,6-dihydroxypicolinate  (cytosol)
   Genes: 1423777_._3_._peg_._1816

2. rxn03365, EC 1.2.1.-
   H2O + NAD + 5-(2'-Formylethyl)-4,6-dihydroxypicolinate <=> NADH + 2 H+ + 5-(2'-Carboxyethyl)-4,6-dihydroxypicolinate  (cytosol)
   Genes: 1423777_._3_._peg_._1816

3. 2-oxoadipate dehydrogenase complex, EC 1.2.4.2, 1.8.1.4, 2.3.1.61
   NAD + CoA + H+ + 2-Oxoadipate <=> NADH + CO2 + Glutaryl-CoA  (cytosol)
   Genes: 1423777_._3_._peg_._456

4. Indole-3-acetamide amidohydrolase, EC 3.5.1.4
   H2O + Indole-3-acetamide => NH3 + Indoleacetate  (cytosol)
   Genes: 1423777_._3_._peg_._41

Genes: 1423777_._3_._peg_._1816, 1423777_._3_._peg_._456, 1423777_._3_._peg_._41